# Protein export - Burkholderia multivorans DDS 15A-1
KEGG pathway bmk03060
Organism: Burkholderia multivorans DDS 15A-1 (Prokaryotes > Bacteria > Betaproteobacteria > Burkholderia)
Projected from a reference pathway through KEGG orthologs, so not all of it need apply to this organism.
Class: Genetic Information Processing > Folding, sorting and degradation

Genes:
* secY (DM80_1309): preprotein translocase, SecY subunit [K03076]
* secE (DM80_1343): preprotein translocase, SecE subunit [K03073]
* secG (DM80_2713): preprotein translocase, SecG subunit [K03075]
* secD (DM80_951): export membrane protein SecD [K03072]
* secF (DM80_952): export membrane protein SecF [K03074]
* yajC (DM80_950): preprotein translocase, YajC subunit [K03210]
* yidC (DM80_1687): membrane protein insertase, YidC/Oxa1 family [K03217]
* secA (DM80_1099): preprotein translocase, SecA subunit [K03070; EC 7.4.2.8]
* secB (DM80_2063): protein-export chaperone SecB [K03071]
* ffh (DM80_1077): signal recognition particle protein [K03106; EC 3.6.5.4]
* ftsY (DM80_2106): signal recognition particle-docking protein FtsY [K03110]
* arsA (DM80_6058): arsenical pump-driving ATPase [K01551; EC 7.3.2.7, 7.3.-.-]
* tatA (DM80_1241): twin arginine-targeting translocase, TatA/E family protein [K03116]
* tatB (DM80_1240): twin arginine-targeting protein translocase TatB [K03117]
* tatC (DM80_1239): twin arginine-targeting protein translocase TatC [K03118]
* lepB (DM80_2579): signal peptidase I [K03100; EC 3.4.21.89]
* lepB (DM80_508): signal peptidase I [K03100; EC 3.4.21.89]
* lspA (DM80_2449): signal peptidase II [K03101; EC 3.4.23.36]
